AGORA2 Vibrio parahaemolyticus SNUVpS 1: Transport, periplasmatic (part 1 of 2)
Organism: Vibrio parahaemolyticus SNUVpS 1
377 reactions.

- 1,5-Diaminopentane [extracellular space] <-> 1,5-Diaminopentane [periplasm]. 1,5-Diaminopentane diffusion extracellular to periplasm, no gene assigned.
- 1,5-Diaminopentane [cytosol] + H+ [periplasm] + L-lysine [periplasm] <-> 1,5-Diaminopentane [periplasm] + H+ [cytosol] + L-lysine [cytosol]. Lysine/Cadaverine antiporter, periplasmatic, no gene assigned.
- H+ [periplasm] + L-lysine [cytosol] <-> H+ [cytosol] + L-lysine [periplasm]. L-lysine transport out via proton antiport reversible, periplasmatic, no gene assigned.
- L-lysine [extracellular space] <-> L-lysine [periplasm]. L-lysine diffusion extracellular to periplasm, no gene assigned.
- 2-Demethylmenaquinone 8 [extracellular space] <-> 2-Demethylmenaquinone 8 [periplasm]. 2-Demethylmenaquinone 8 diffusion extracellular to periplasm, no gene assigned.
- 2-Demethylmenaquinone 8 [periplasm] + ATP [cytosol] + H2O [cytosol] -> 2-Demethylmenaquinone 8 [cytosol] + ADP [cytosol] + H+ [cytosol] + phosphate [cytosol]. 2-Demethylmenaquinone 8 uptake via ABC transporter, periplasmatic, no gene assigned.
- 2-Hydroxyphenylacetate [extracellular space] <-> 2-Hydroxyphenylacetate [periplasm]. 2-Hydroxyphenylacetate diffusion extracellular to periplasm, no gene assigned.
- 2-Hydroxyphenylacetate [periplasm] + H+ [periplasm] <-> 2-Hydroxyphenylacetate [cytosol] + H+ [cytosol]. 2-Hydroxyphenylacetate transport in via proton symport reversible, periplasmatic, no gene assigned.
- L-dopa [extracellular space] <-> L-dopa [periplasm]. L-dopa diffusion extracellular to periplasm, no gene assigned.
- L-dopa [periplasm] + Dopamine [cytosol] <-> L-dopa [cytosol] + Dopamine [periplasm]. L-Dopa/Dopamine antiport, periplasmatic, no gene assigned.
- Dopamine [extracellular space] <-> Dopamine [periplasm]. Dopamine diffusion extracellular to periplasm, no gene assigned.
- 4-hydroxyphenylacetate [extracellular space] <-> 4-hydroxyphenylacetate [periplasm]. 4-hydroxyphenylacetate diffusion extracellular to periplasm, no gene assigned.
- 4-hydroxyphenylacetate [periplasm] + H+ [periplasm] <-> 4-hydroxyphenylacetate [cytosol] + H+ [cytosol]. hydroxyphenylacetate transport in via proton symporter, periplasmatic, no gene assigned.
- 5-Aminosalicylic Acid (Mesalamine) [extracellular space] <-> 5-Aminosalicylic Acid (Mesalamine) [periplasm]. 5-aminosalicylic acid (Mesalamine) diffusion extracellular to periplasm, no gene assigned.
- 5-Aminosalicylic Acid (Mesalamine) [periplasm] + H+ [periplasm] <-> 5-Aminosalicylic Acid (Mesalamine) [cytosol] + H+ [cytosol]. 5-Aminosalicylic Acid (Mesalamine) transport via proton symport, periplasmatic, no gene assigned.
- 5-Fluorouracil [extracellular space] <-> 5-Fluorouracil [periplasm]. 5-Fluorouracil diffusion extracellular to periplasm, no gene assigned.
- 5-Fluorouracil [periplasm] <-> 5-Fluorouracil [cytosol]. 5-Fluorouracil transport via Faciliated Diffusion, periplasmatic, no gene assigned.
- 7-Aminoclonazepam [extracellular space] <-> 7-Aminoclonazepam [periplasm]. 7-Aminoclonazepam diffusion extracellular to periplasm, no gene assigned.
- 7-Aminoclonazepam [periplasm] <-> 7-Aminoclonazepam [cytosol]. 7-Aminoclonazepam transport, reversible, hypothetical reaction, periplasmatic, no gene assigned.
- 4-Aminobenzoyl-Beta-Alanine [extracellular space] <-> 4-Aminobenzoyl-Beta-Alanine [periplasm]. 4-Aminobenzoyl-Beta-Alanine diffusion extracellular to periplasm, no gene assigned.
- 4-Aminobenzoyl-Beta-Alanine [periplasm] + H+ [periplasm] <-> 4-Aminobenzoyl-Beta-Alanine [cytosol] + H+ [cytosol]. 4-Aminobenzoyl-Beta-Alanine transport via proton symport, periplasmatic, no gene assigned.
- N-Acetyl-5-Aminosalicylic Acid [cytosol] <-> N-Acetyl-5-Aminosalicylic Acid [periplasm]. N-Acetyl-5-Aminosalicylic Acid permease, periplasmatic, no gene assigned.
- N-Acetyl-5-Aminosalicylic Acid [extracellular space] <-> N-Acetyl-5-Aminosalicylic Acid [periplasm]. N-Acetyl-5-Aminosalicylic Acid diffusion extracellular to periplasm, no gene assigned.
- Acetaldehyde [extracellular space] <-> Acetaldehyde [periplasm]. acetaldehyde diffusion extracellular to periplasm, no gene assigned.
- Acetaldehyde [periplasm] <-> Acetaldehyde [cytosol]. Acetaldehyde Reversible Transport, periplasmatic, no gene assigned.
- N-acetyl-D-glucosamine [extracellular space] <-> N-acetyl-D-glucosamine [periplasm]. N-acetyl-D-glucosamine diffusion extracellular to periplasm, no gene assigned.
- N-acetyl-D-glucosamine [periplasm] + H+ [periplasm] -> N-acetyl-D-glucosamine [cytosol] + H+ [cytosol]. N-acetylglucosamine transport via proton symport irreversible, periplasmatic, no gene assigned.
- N-acetyl-D-glucosamine [periplasm] + Phosphoenolpyruvate [cytosol] -> N-acetyl-D-glucosamine 6-phosphate(2-) [cytosol] + Pyruvate [cytosol]. N-Acetyl-D-glucosamine transport via PEP:Pyr PTS, periplasmatic, no gene assigned.
- N-Acetylisoniazid [cytosol] <-> N-Acetylisoniazid [periplasm]. N-Acetylisoniazid permease, periplasmatic, no gene assigned.
- N-Acetylisoniazid [extracellular space] <-> N-Acetylisoniazid [periplasm]. N-Acetylisoniazid diffusion extracellular to periplasm, no gene assigned.
- Acetate [extracellular space] <-> Acetate [periplasm]. acetate diffusion extracellular to periplasm, no gene assigned.
- Acetate [periplasm] <-> Acetate [cytosol]. acetate transporter, periplasmatic, no gene assigned.
- Adenosine [extracellular space] <-> Adenosine [periplasm]. Adenosine diffusion extracellular to periplasm, no gene assigned.
- Adenosine [periplasm] + H+ [periplasm] <-> Adenosine [cytosol] + H+ [cytosol]. Adenosine Transport Cnt3, periplasmatic, no gene assigned.
- Adenosylcobalamin [extracellular space] <-> Adenosylcobalamin [periplasm]. Adenosylcobalamin diffusion extracellular to periplasm, no gene assigned.
- Adenosylcobalamin [periplasm] + ATP [cytosol] + H2O [cytosol] -> Adenosylcobalamin [cytosol] + ADP [cytosol] + H+ [cytosol] + phosphate [cytosol]. Adenosylcobalamin transport via ABC system, periplasmatic, no gene assigned.
- 2-Oxoglutarate [extracellular space] <-> 2-Oxoglutarate [periplasm]. 2-Oxoglutarate diffusion extracellular to periplasm, no gene assigned.
- 2-Oxoglutarate [periplasm] + H+ [periplasm] <-> 2-Oxoglutarate [cytosol] + H+ [cytosol]. 2-oxoglutarate reversible transport via symport, periplasmatic, no gene assigned.
- L-alanyl-L-aspartate [extracellular space] <-> L-alanyl-L-aspartate [periplasm]. L-alanyl-L-aspartate diffusion extracellular to periplasm, no gene assigned.
- L-alanyl-L-aspartate [periplasm] + ATP [cytosol] + H2O [cytosol] -> ADP [cytosol] + L-alanyl-L-aspartate [cytosol] + H+ [cytosol] + phosphate [cytosol]. L-alanyl-L-aspartate transport via ABC system, periplasmatic, no gene assigned.
- L-alanyl-L-glutamine [extracellular space] <-> L-alanyl-L-glutamine [periplasm]. L-alanyl-L-glutamine diffusion extracellular to periplasm, no gene assigned.
- L-alanyl-L-glutamine [periplasm] + ATP [cytosol] + H2O [cytosol] -> ADP [cytosol] + L-alanyl-L-glutamine [cytosol] + H+ [cytosol] + phosphate [cytosol]. L-alanyl-L-glutamine transport via ABC system, periplasmatic, no gene assigned.
- L-alanyl-L-glutamate [extracellular space] <-> L-alanyl-L-glutamate [periplasm]. L-alanyl-L-glutamate diffusion extracellular to periplasm, no gene assigned.
- L-alanyl-L-glutamate [periplasm] + ATP [cytosol] + H2O [cytosol] -> ADP [cytosol] + L-alanyl-L-glutamate [cytosol] + H+ [cytosol] + phosphate [cytosol]. L-alanyl-L-glutamate transport via ABC system, periplasmatic, no gene assigned.
- L-alanylglycine [extracellular space] <-> L-alanylglycine [periplasm]. L-alanylglycine diffusion extracellular to periplasm, no gene assigned.
- L-alanylglycine [periplasm] + ATP [cytosol] + H2O [cytosol] -> ADP [cytosol] + L-alanylglycine [cytosol] + H+ [cytosol] + phosphate [cytosol]. L-alanylglycine transport via ABC system, periplasmatic, no gene assigned.
- L-alanyl-L-histidine [extracellular space] <-> L-alanyl-L-histidine [periplasm]. L-alanyl-L-histidine diffusion extracellular to periplasm, no gene assigned.
- L-alanyl-L-histidine [periplasm] + ATP [cytosol] + H2O [cytosol] -> ADP [cytosol] + L-alanyl-L-histidine [cytosol] + H+ [cytosol] + phosphate [cytosol]. L-alanyl-L-histidine transport via ABC system, periplasmatic, no gene assigned.
- L-alanyl-L-leucine [extracellular space] <-> L-alanyl-L-leucine [periplasm]. L-alanyl-L-leucine diffusion extracellular to periplasm, no gene assigned.
- L-alanyl-L-leucine [periplasm] + ATP [cytosol] + H2O [cytosol] -> ADP [cytosol] + L-alanyl-L-leucine [cytosol] + H+ [cytosol] + phosphate [cytosol]. L-alanyl-L-leucine transport via ABC system, periplasmatic, no gene assigned.
- L-alanyl-L-threonine [extracellular space] <-> L-alanyl-L-threonine [periplasm]. L-alanyl-L-threonine diffusion extracellular to periplasm, no gene assigned.
- L-alanyl-L-threonine [periplasm] + ATP [cytosol] + H2O [cytosol] -> ADP [cytosol] + L-alanyl-L-threonine [cytosol] + H+ [cytosol] + phosphate [cytosol]. L-alanyl-L-threonine transport via ABC system, periplasmatic, no gene assigned.
- L-alanine [extracellular space] <-> L-alanine [periplasm]. L-alanine diffusion extracellular to periplasm, no gene assigned.
- L-alanine [periplasm] + H+ [periplasm] <-> L-alanine [cytosol] + H+ [cytosol]. L-Alanine Reversible Transport via Proton Symport, periplasmatic, no gene assigned.
- 7-Amino Nitrozepam [extracellular space] <-> 7-Amino Nitrozepam [periplasm]. 7-Amino Nitrozepam diffusion extracellular to periplasm, no gene assigned.
- 7-Amino Nitrozepam [periplasm] <-> 7-Amino Nitrozepam [cytosol]. 7-Amino Nitrozepam transport, reversible, hypothetical reaction, periplasmatic, no gene assigned.
- D-Arabinose [extracellular space] <-> D-Arabinose [periplasm]. D-Arabinose diffusion extracellular to periplasm, no gene assigned.
- D-Arabinose [periplasm] + H+ [periplasm] <-> D-Arabinose [cytosol] + H+ [cytosol]. D-Arabinose transport via proton symport, periplasmatic, no gene assigned.
- L-arabinose [extracellular space] <-> L-arabinose [periplasm]. L-arabinose diffusion extracellular to periplasm, no gene assigned.
- L-arabinose [periplasm] + ATP [cytosol] + H2O [cytosol] -> ADP [cytosol] + L-arabinose [cytosol] + H+ [cytosol] + phosphate [cytosol]. L-arabinose transport via ABC system, periplasmatic (EC 3.6.3.17), no gene assigned.
- Arbutin [extracellular space] <-> Arbutin [periplasm]. Arbutin diffusion extracellular to periplasm, no gene assigned.
- Arbutin [periplasm] + Phosphoenolpyruvate [cytosol] -> Arbutin 6-phosphate [cytosol] + Pyruvate [cytosol]. arbutin transport via PEP:Pyr PTS, periplasmatic, no gene assigned.
- L-arginine [extracellular space] <-> L-arginine [periplasm]. L-arginine diffusion extracellular to periplasm, no gene assigned.
- L-aspartate [extracellular space] <-> L-aspartate [periplasm]. L-aspartate diffusion extracellular to periplasm, no gene assigned.
- L-aspartate [periplasm] + ATP [cytosol] + H2O [cytosol] -> ADP [cytosol] + L-aspartate [cytosol] + H+ [cytosol] + phosphate [cytosol]. L-aspartate transport via ABC system, periplasmatic (EC 3.6.3.21), no gene assigned.
- L-aspartate [periplasm] + 3 H+ [periplasm] -> L-aspartate [cytosol] + 3 H+ [cytosol]. L-asparate transport via proton symport (3 H), periplasmatic, no gene assigned.
- Biotin [extracellular space] <-> Biotin [periplasm]. Biotin diffusion extracellular to periplasm, no gene assigned.
- Biotin [periplasm] <-> Biotin [cytosol]. Biotin uptake via permease (reversible), periplasmatic, no gene assigned.
- Balsalazide [extracellular space] <-> Balsalazide [periplasm]. Balsalazide diffusion extracellular to periplasm, no gene assigned.
- Balsalazide [periplasm] + H+ [periplasm] <-> Balsalazide [cytosol] + H+ [cytosol]. Balsalazide transport via proton symport, periplasmatic, no gene assigned.
- chenodeoxycholate [extracellular space] <-> chenodeoxycholate [periplasm]. chenodeoxycholate diffusion extracellular to periplasm, no gene assigned.
- calcium(2+) [extracellular space] <-> calcium(2+) [periplasm]. calcium(2+) diffusion extracellular to periplasm (EC 3.6.3.8), no gene assigned.
- calcium(2+) [periplasm] + H+ [cytosol] -> calcium(2+) [cytosol] + H+ [periplasm]. Calcium transport via proton antiport, irreversible, periplasmatic, no gene assigned.
- Cob(I)alamin [extracellular space] <-> Cob(I)alamin [periplasm]. Cob(I)alamin diffusion extracellular to periplasm, no gene assigned.
- ATP [cytosol] + Cob(I)alamin [periplasm] + H2O [cytosol] -> ADP [cytosol] + Cob(I)alamin [cytosol] + H+ [cytosol] + phosphate [cytosol]. Cob(1)alamin transport via ABC system, periplasmatic (EC 3.6.3.33), no gene assigned.
- Cob(II)alamin [extracellular space] <-> Cob(II)alamin [periplasm]. Cob(II)alamin diffusion extracellular to periplasm, no gene assigned.
- ATP [cytosol] + Cob(II)alamin [periplasm] + H2O [cytosol] -> ADP [cytosol] + Cob(II)alamin [cytosol] + H+ [cytosol] + phosphate [cytosol]. Cob(II)alamin transport via ABC system, periplasmatic, no gene assigned.
- ATP [cytosol] + Cadmium [cytosol] + H2O [cytosol] -> ADP [cytosol] + Cadmium [periplasm] + H+ [cytosol] + phosphate [cytosol]. cadmium transport out via ABC system, periplasmatic, no gene assigned.
- Cadmium [extracellular space] <-> Cadmium [periplasm]. Cadmium diffusion extracellular to periplasm, no gene assigned.
- cellobiose [extracellular space] <-> cellobiose [periplasm]. cellobiose diffusion extracellular to periplasm, no gene assigned.
- cellobiose [periplasm] + Phosphoenolpyruvate [cytosol] -> 6-Phospho-beta-D-glucosyl-(1,4)-D-glucose [cytosol] + Pyruvate [cytosol]. cellobiose transport via PEPPyr PTS, periplasmatic, no gene assigned.
- L-cysteinylglycine [extracellular space] <-> L-cysteinylglycine [periplasm]. L-cysteinylglycine diffusion extracellular to periplasm, no gene assigned.
- ATP [cytosol] + L-cysteinylglycine [periplasm] + H2O [cytosol] -> ADP [cytosol] + L-cysteinylglycine [cytosol] + H+ [cytosol] + phosphate [cytosol]. L-cysteinylglycine transport via ABC system, periplasmatic, no gene assigned.
- Chloramphenicol [extracellular space] <-> Chloramphenicol [periplasm]. Chloramphenicol diffusion extracellular to periplasm, no gene assigned.
- Chloramphenicol [periplasm] <-> Chloramphenicol [cytosol]. Chloramphenicol transport, reversible, hypothetical reaction, periplasmatic, no gene assigned.
- Cholate [extracellular space] <-> Cholate [periplasm]. Cholate diffusion extracellular to periplasm, no gene assigned.
- Choline [extracellular space] <-> Choline [periplasm]. Choline diffusion extracellular to periplasm, no gene assigned.
- Choline [periplasm] + H+ [periplasm] <-> Choline [cytosol] + H+ [cytosol]. choline transport via proton symport, reversible, periplasmatic, no gene assigned.
- Citrate [extracellular space] <-> Citrate [periplasm]. Citrate diffusion extracellular to periplasm, no gene assigned.
- Citrate [periplasm] + H+ [periplasm] -> Citrate [cytosol] + H+ [cytosol]. citrate transport in via proton symport, periplasmatic, no gene assigned.
- ATP [cytosol] + 2 Citrate [periplasm] + Fe3+ [periplasm] + H2O [cytosol] -> ADP [cytosol] + 2 Citrate [cytosol] + Fe3+ [cytosol] + H+ [cytosol] + phosphate [cytosol]. iron (III) dicitrate transport via ABC system, periplasmatic, no gene assigned.
- Chloride [extracellular space] <-> Chloride [periplasm]. Chloride diffusion extracellular to periplasm, no gene assigned.
- Chloride [periplasm] <-> Chloride [cytosol]. Major Facilitator(MFS) TCDB:2.A.1.14.6, periplasmatic, no gene assigned.
- CO2 [extracellular space] <-> CO2 [periplasm]. carbon dioxide diffusion extracellular to periplasm, no gene assigned.
- CO2 [periplasm] <-> CO2 [cytosol]. CO2 Transporter via Diffusion, periplasmatic, no gene assigned.
- Co2+ [extracellular space] <-> Co2+ [periplasm]. Co2+ diffusion extracellular to periplasm, no gene assigned.
- Co2+ [cytosol] <-> Co2+ [periplasm]. cobalt transport in/out via permease (no H+), periplasmatic, no gene assigned.
- cytosine [extracellular space] <-> cytosine [periplasm]. cytosine diffusion extracellular to periplasm, no gene assigned.
- cytosine [periplasm] + H+ [periplasm] -> cytosine [cytosol] + H+ [cytosol]. cytosine transport in via proton symport, periplasmatic, no gene assigned.
- Cu2+ [extracellular space] <-> Cu2+ [periplasm]. Cu2+ diffusion extracellular to periplasm, no gene assigned.
- ATP [cytosol] + Cu2+ [periplasm] + H2O [cytosol] -> ADP [cytosol] + Cu2+ [cytosol] + H+ [cytosol] + phosphate [cytosol]. Copper transport via ABC system, periplasmatic, no gene assigned.
- ATP [cytosol] + Cu2+ [cytosol] + H2O [cytosol] -> ADP [cytosol] + Cu2+ [periplasm] + H+ [cytosol] + phosphate [cytosol]. Copper export via ATPase, periplasmatic, no gene assigned.
- Cytidine [extracellular space] <-> Cytidine [periplasm]. Cytidine diffusion extracellular to periplasm, no gene assigned.
- Cytidine [periplasm] + H+ [periplasm] <-> Cytidine [cytosol] + H+ [cytosol]. Cytidine Transport in via Proton Symport, Reversible, periplasmatic, no gene assigned.
- Clonazepam [extracellular space] <-> Clonazepam [periplasm]. Clonazepam diffusion extracellular to periplasm, no gene assigned.
- Clonazepam [periplasm] <-> Clonazepam [cytosol]. Clonazepam transport, reversible, hypothetical reaction, periplasmatic, no gene assigned.
- 2-deoxyadenosine [extracellular space] <-> 2-deoxyadenosine [periplasm]. 2-deoxyadenosine diffusion extracellular to periplasm, no gene assigned.
- 2-deoxyadenosine [periplasm] + H+ [periplasm] <-> 2-deoxyadenosine [cytosol] + H+ [cytosol]. deoxyadenosine transport in via proton symport reversible, periplasmatic, no gene assigned.
- deoxycholic acid [extracellular space] <-> deoxycholic acid [periplasm]. deoxycholic acid diffusion extracellular to periplasm, no gene assigned.
- Deoxycytidine [extracellular space] <-> Deoxycytidine [periplasm]. Deoxycytidine diffusion extracellular to periplasm, no gene assigned.
- Deoxycytidine [periplasm] + H+ [periplasm] <-> Deoxycytidine [cytosol] + H+ [cytosol]. deoxycytidine transport in via proton symport reversible, periplasmatic, no gene assigned.
- Gemcitabine [extracellular space] <-> Gemcitabine [periplasm]. Gemcitabine diffusion extracellular to periplasm, no gene assigned.
- Gemcitabine + H2O + H+ -> 2,2-Difluorodeoxyuridine + Ammonium in the periplasm. Cytidine Deaminase (Gemcitabine), periplasmatic, no gene assigned.
- 2,2-Difluorodeoxyuridine [extracellular space] <-> 2,2-Difluorodeoxyuridine [periplasm]. 2,2-Difluorodeoxyuridine diffusion extracellular to periplasm, no gene assigned.
- glycochenodeoxycholate [extracellular space] <-> glycochenodeoxycholate [periplasm]. glycochenodeoxycholate diffusion extracellular to periplasm, no gene assigned.
- Deoxyguanosine [extracellular space] <-> Deoxyguanosine [periplasm]. Deoxyguanosine diffusion extracellular to periplasm, no gene assigned.
- Deoxyguanosine [periplasm] + H+ [periplasm] -> Deoxyguanosine [cytosol] + H+ [cytosol]. deoxyguanosine transport in via proton symport, periplasmatic, no gene assigned.
- Deoxyinosine [extracellular space] <-> Deoxyinosine [periplasm]. Deoxyinosine diffusion extracellular to periplasm, no gene assigned.
- Deoxyinosine [periplasm] + H+ [periplasm] -> Deoxyinosine [cytosol] + H+ [cytosol]. deoxyinosine transport in via proton symport, periplasmatic, no gene assigned.
- Dimethyl sulfoxide [extracellular space] <-> Dimethyl sulfoxide [periplasm]. Dimethyl sulfoxide diffusion extracellular to periplasm, no gene assigned.
- Dimethyl sulfide [extracellular space] <-> Dimethyl sulfide [periplasm]. Dimethyl sulfide diffusion extracellular to periplasm, no gene assigned.
- 2-deoxy-D-ribose [extracellular space] <-> 2-deoxy-D-ribose [periplasm]. 2-deoxy-D-ribose diffusion extracellular to periplasm, no gene assigned.
- ATP [cytosol] + 2-deoxy-D-ribose [periplasm] + H2O [cytosol] -> ADP [cytosol] + 2-deoxy-D-ribose [cytosol] + H+ [cytosol] + phosphate [cytosol]. Deoxyribose transport via ABC system, periplasmatic, no gene assigned.
- Deoxyuridine [extracellular space] <-> Deoxyuridine [periplasm]. Deoxyuridine diffusion extracellular to periplasm, no gene assigned.
- Deoxyuridine [periplasm] + H+ [periplasm] -> Deoxyuridine [cytosol] + H+ [cytosol]. deoxyuridine transport in via proton symport, periplasmatic, no gene assigned.
- Ethanol [extracellular space] <-> Ethanol [periplasm]. ethanol diffusion extracellular to periplasm, no gene assigned.
- Ethanol [periplasm] + H+ [periplasm] <-> Ethanol [cytosol] + H+ [cytosol]. ethanol reversible transport via proton symport, periplasmatic, no gene assigned.
- 5-Fluorocytosine [extracellular space] <-> 5-Fluorocytosine [periplasm]. 5-Fluorocytosine diffusion extracellular to periplasm, no gene assigned.
- 5-Fluorocytosine [periplasm] <-> 5-Fluorocytosine [cytosol]. 5-fluorocytosine transport via Faciliated Diffusion, periplasmatic, no gene assigned.
- Fe2+ [extracellular space] <-> Fe2+ [periplasm]. Fe2+ diffusion extracellular to periplasm, no gene assigned.
- ATP [cytosol] + Fe2+ [periplasm] + H2O [cytosol] -> ADP [cytosol] + Fe2+ [cytosol] + H+ [cytosol] + phosphate [cytosol]. iron (II) transport via ABC system, periplasmatic, no gene assigned.
- Fe3+ [extracellular space] <-> Fe3+ [periplasm]. Fe3+ diffusion extracellular to periplasm, no gene assigned.
- ATP [cytosol] + Fe3+ [periplasm] + H2O [cytosol] -> ADP [cytosol] + Fe3+ [cytosol] + H+ [cytosol] + phosphate [cytosol]. iron (III) transport via ABC system, periplasmatic (EC 3.6.3.30), no gene assigned.
- Formate [extracellular space] <-> Formate [periplasm]. Formate diffusion extracellular to periplasm, no gene assigned.
- Formate [periplasm] + H+ [periplasm] <-> Formate [cytosol] + H+ [cytosol]. formate transport in via proton symport, periplasmatic, no gene assigned.
- D-Fructose [extracellular space] <-> D-Fructose [periplasm]. D-Fructose diffusion extracellular to periplasm, no gene assigned.
- D-Fructose [periplasm] + Phosphoenolpyruvate [cytosol] -> D-Fructose 1-phosphate [cytosol] + Pyruvate [cytosol]. D-fructose transport via PEP:Pyr PTS, periplasmatic, no gene assigned.
- L-Fucose 1-phosphate [extracellular space] <-> L-Fucose 1-phosphate [periplasm]. L-Fucose 1-phosphate diffusion extracellular to periplasm, no gene assigned.
- L-Fucose 1-phosphate [periplasm] + 2 phosphate [cytosol] <-> L-Fucose 1-phosphate [cytosol] + 2 phosphate [periplasm]. Fucose 1-phosphate transport via phosphate antiport, periplasmatic, no gene assigned.
- Fumarate [extracellular space] <-> Fumarate [periplasm]. Fumarate diffusion extracellular to periplasm, no gene assigned.
- Fumarate [periplasm] + H+ [periplasm] -> Fumarate [cytosol] + H+ [cytosol]. fumarate irreversible transport via symport, periplasmatic, no gene assigned.
- D-Glucose 6-phosphate [extracellular space] <-> D-Glucose 6-phosphate [periplasm]. D-Glucose 6-phosphate diffusion extracellular to periplasm, no gene assigned.
- D-Glucose 6-phosphate [periplasm] + 2 phosphate [cytosol] -> D-Glucose 6-phosphate [cytosol] + 2 phosphate [periplasm]. Glucose-6-phosphate transport via phosphate antiport, periplasmatic, no gene assigned.
- galactitol [extracellular space] <-> galactitol [periplasm]. galactitol diffusion extracellular to periplasm, no gene assigned.
- galactitol [periplasm] + Phosphoenolpyruvate [cytosol] -> Galactitol 1-phosphate [cytosol] + Pyruvate [cytosol]. Galactitol transport via PEP:Pyr PTS, periplasmatic, no gene assigned.
- D-Galactose [extracellular space] <-> D-Galactose [periplasm]. D-Galactose diffusion extracellular to periplasm, no gene assigned.
- ATP [cytosol] + D-Galactose [periplasm] + H2O [cytosol] -> ADP [cytosol] + D-Galactose [cytosol] + H+ [cytosol] + phosphate [cytosol]. D-galactose transport via ABC system, periplasmatic (EC 3.6.3.17), no gene assigned.
- D-Glucosamine [extracellular space] <-> D-Glucosamine [periplasm]. D-Glucosamine diffusion extracellular to periplasm, no gene assigned.
- D-Glucosamine [periplasm] + Phosphoenolpyruvate [cytosol] -> D-Glucosamine 6-phosphate [cytosol] + Pyruvate [cytosol]. D-glucosamine transport via PEP:Pyr PTS, periplasmatic, no gene assigned.
- glycocholate [extracellular space] <-> glycocholate [periplasm]. Glycocholate diffusion extracellular to periplasm, no gene assigned.
- D-gluconate [extracellular space] <-> D-gluconate [periplasm]. D-gluconate diffusion extracellular to periplasm, no gene assigned.
- D-gluconate [periplasm] + H+ [periplasm] <-> D-gluconate [cytosol] + H+ [cytosol]. D-gluconate transport via proton symport, reversible, periplasmatic, no gene assigned.
- D-glucose [extracellular space] <-> D-glucose [periplasm]. D-glucose diffusion extracellular to periplasm, no gene assigned.
- ATP [cytosol] + D-glucose [periplasm] + H2O [cytosol] -> ADP [cytosol] + D-glucose [cytosol] + H+ [cytosol] + phosphate [cytosol]. D-glucose transport via ABC system, periplasmatic (EC 3.6.3.17), no gene assigned.
- D-glucose [periplasm] + Phosphoenolpyruvate [cytosol] -> D-Glucose 6-phosphate [cytosol] + Pyruvate [cytosol]. D-glucose transport via PEP:Pyr PTS, periplasmatic, no gene assigned.
- L-glutamate [extracellular space] <-> L-glutamate [periplasm]. L-glutamate diffusion extracellular to periplasm, no gene assigned.
- ATP [cytosol] + L-glutamate [periplasm] + H2O [cytosol] -> ADP [cytosol] + L-glutamate [cytosol] + H+ [cytosol] + phosphate [cytosol]. L-glutamate transport via ABC system, periplasmatic (EC 3.6.3.21), no gene assigned.
- L-glutamate [periplasm] + H+ [periplasm] <-> L-glutamate [cytosol] + H+ [cytosol]. L-glutamate transport via proton symport, reversible, periplasmatic, no gene assigned.
- L-glutamate [periplasm] + Sodium [periplasm] -> L-glutamate [cytosol] + Sodium [cytosol]. Major Facilitator (Mfs) Tcdb:2.A.18.6.3, periplasmatic, no gene assigned.
- Glycyl-L-asparagine [extracellular space] <-> Glycyl-L-asparagine [periplasm]. Glycyl-L-asparagine diffusion extracellular to periplasm, no gene assigned.
- ATP [cytosol] + Glycyl-L-asparagine [periplasm] + H2O [cytosol] -> ADP [cytosol] + Glycyl-L-asparagine [cytosol] + H+ [cytosol] + phosphate [cytosol]. Glycyl-L-asparagine transport via ABC system, periplasmatic, no gene assigned.
- Glycyl-L-aspartate [extracellular space] <-> Glycyl-L-aspartate [periplasm]. Glycyl-L-aspartate diffusion extracellular to periplasm, no gene assigned.
- ATP [cytosol] + Glycyl-L-aspartate [periplasm] + H2O [cytosol] -> ADP [cytosol] + Glycyl-L-aspartate [cytosol] + H+ [cytosol] + phosphate [cytosol]. Glycyl-L-aspartate transport via ABC system, periplasmatic, no gene assigned.
- glycine betaine [extracellular space] <-> glycine betaine [periplasm]. glycine betaine diffusion extracellular to periplasm, no gene assigned.
- ATP [cytosol] + glycine betaine [periplasm] + H2O [cytosol] -> ADP [cytosol] + glycine betaine [cytosol] + H+ [cytosol] + phosphate [cytosol]. Glycine betaine transport via ABC system, periplasmatic, no gene assigned.
- Glycerol 3-phosphate [extracellular space] <-> Glycerol 3-phosphate [periplasm]. Glycerol 3-phosphate diffusion extracellular to periplasm, no gene assigned.
- Glycerol 3-phosphate [periplasm] + H+ [periplasm] -> Glycerol 3-phosphate [cytosol] + H+ [cytosol]. glycerol-3-phosphate transport in via proton symport irreversible, periplasmatic, no gene assigned.
- Gly-Cys [extracellular space] <-> Gly-Cys [periplasm]. Gly-Cys diffusion extracellular to periplasm, no gene assigned.
- ATP [cytosol] + Gly-Cys [periplasm] + H2O [cytosol] -> ADP [cytosol] + Gly-Cys [cytosol] + H+ [cytosol] + phosphate [cytosol]. Gly-Cys ABC transporter, periplasmatic, no gene assigned.
- Glycerol [extracellular space] <-> Glycerol [periplasm]. Glycerol diffusion extracellular to periplasm, no gene assigned.
- Glycerol [cytosol] <-> Glycerol [periplasm]. Glycerol Transport via Channel, periplasmatic, no gene assigned.
- Glycyl-L-glutamine [extracellular space] <-> Glycyl-L-glutamine [periplasm]. Glycyl-L-glutamine diffusion extracellular to periplasm, no gene assigned.
- ATP [cytosol] + Glycyl-L-glutamine [periplasm] + H2O [cytosol] -> ADP [cytosol] + Glycyl-L-glutamine [cytosol] + H+ [cytosol] + phosphate [cytosol]. Glycyl-L-glutamine transport via ABC system, periplasmatic, no gene assigned.
- Glycyl-L-glutamate [extracellular space] <-> Glycyl-L-glutamate [periplasm]. Glycyl-L-glutamate diffusion extracellular to periplasm, no gene assigned.
- ATP [cytosol] + Glycyl-L-glutamate [periplasm] + H2O [cytosol] -> ADP [cytosol] + Glycyl-L-glutamate [cytosol] + H+ [cytosol] + phosphate [cytosol]. Glycyl-L-glutamate transport via ABC system, periplasmatic, no gene assigned.
- Glycylleucine [extracellular space] <-> Glycylleucine [periplasm]. Glycylleucine diffusion extracellular to periplasm, no gene assigned.
- Glycylleucine [periplasm] + H+ [periplasm] -> Glycylleucine [cytosol] + H+ [cytosol]. Transport of Glycylleucine by the Apical Pept1 Amino Acid Transporters, periplasmatic, no gene assigned.
- Glycyl-L-methionine [extracellular space] <-> Glycyl-L-methionine [periplasm]. Glycyl-L-methionine diffusion extracellular to periplasm, no gene assigned.
- ATP [cytosol] + Glycyl-L-methionine [periplasm] + H2O [cytosol] -> ADP [cytosol] + Glycyl-L-methionine [cytosol] + H+ [cytosol] + phosphate [cytosol]. Glycyl-L-methionine transport via ABC system, periplasmatic, no gene assigned.
- Glycylphenylalanine [extracellular space] <-> Glycylphenylalanine [periplasm]. Glycylphenylalanine diffusion extracellular to periplasm, no gene assigned.
- ATP [cytosol] + Glycylphenylalanine [periplasm] + H2O [cytosol] -> ADP [cytosol] + Glycylphenylalanine [cytosol] + H+ [cytosol] + phosphate [cytosol]. Glycyl-L-phenylalanine transport via ABC system, periplasmatic, no gene assigned.
- Glycylproline [extracellular space] <-> Glycylproline [periplasm]. Glycylproline diffusion extracellular to periplasm, no gene assigned.
- ATP [cytosol] + Glycylproline [periplasm] + H2O [cytosol] -> ADP [cytosol] + Glycylproline [cytosol] + H+ [cytosol] + phosphate [cytosol]. Glycyl-L-proline transport via ABC system, periplasmatic, no gene assigned.
- Glycyl-L-tyrosine [extracellular space] <-> Glycyl-L-tyrosine [periplasm]. Glycyl-L-tyrosine diffusion extracellular to periplasm, no gene assigned.